One subsystem of 2775506928_genes (wtscott31/megasphaera-mjr8396c-gem), a genome-scale metabolic model of Megasphaera sp. MJR8396C: 3 reactions and 3 genes.

- ATP + Sulfate <-> PPi + APS in the cytosol. ATP:sulfate adenylyltransferase (EC 2.7.7.4), encoded by 2776383008 and 2776383009.
- APS + FADH2 -> 2 H+ + AMP + FAD + Sulfite in the cytosol. AMP,sulfite:acceptor oxidoreductase (adenosine-5'-phosphosulfate-forming) (EC 1.8.99.2), encoded by 2776383006.
- ATP + Selenate -> PPi + H+ + Adenylylselenate in the cytosol. ATP:selenate adenylyltransferase (EC 2.7.7.4), encoded by 2776383008 and 2776383009.

Subsystem: sulfite oxidation III